Path2Models BMID000000142288: Pentose and glucuronate interconversions
Organism: Riemerella anatipestifer RA-CH-1
2 reactions and 2 genes.
The model assigns no subsystems; reactions are grouped by the KEGG pathway of their KEGG reaction, so a group may be only a fragment of its pathway. Arrows are two-way because the pipeline did not curate directions.

1. D-Ribulose-5-phosphate 3-epimerase (MNXR4653_i), EC 5.1.3.1
   D-xylulose 5-phosphate(2-) <=> D-ribulose 5-phosphate(2-)  (intracellular)
   Genes: B739_1203

2. UDP-glucose:NAD+ 6-oxidoreductase (MNXR24865_i), EC 1.1.1.22
   H2O + UDP-D-glucose(2-) + 2 NAD(+) <=> 3 H(+) + 2 NADH(2-) + UDP-alpha-D-glucuronate(3-)  (intracellular)
   Genes: B739_0382

Genes: B739_1203, B739_0382